Pentose phosphate pathway in an organism or community that the file does not name
Subsystem of Mycoplasmoidaceae_MAG_02__testmultiplegenomes_RAST_fbamodel_SEED_model (TheMEMOLab/SalmonMicrobialGenomeAtlas_SMGA), a genome-scale metabolic model of an organism or community that the file does not name. It holds 6 reactions and 7 genes.
The model file names no subsystems; reactions are grouped by the subsystem or pathway that their identifiers have in BiGG, VMH, KEGG or MetaCyc, so a group may be only a fragment of its pathway.

reaction | equation | compartment | EC | gene rule | PMID
rxn00784_c0: 2 deoxy D ribose 5 phosphate acetaldehyde lyase D glyceraldehyde 3 phosphate forming | deoxyribose-5-phosphate ⇌ Acetaldehyde + Glyceraldehyde3-phosphate | cytosol_0 | 4.1.2.4 | Mycoplasmoidaceae_MAG_02__testmultiplegenomes.RAST.CDS.640 | -
rxn01200_c0: Sedoheptulose 7 phosphate D glyceraldehyde 3 phosphate glycolaldehyde transferase | Glyceraldehyde3-phosphate + Sedoheptulose7-phosphate ⇌ ribose-5-phosphate + D-Xylulose5-phosphate | cytosol_0 | 2.2.1.1 | Mycoplasmoidaceae_MAG_02__testmultiplegenomes.RAST.CDS.763 | -
rxn00777_c0: D ribose 5 phosphate aldose ketose isomerase | ribose-5-phosphate ⇌ D-Ribulose5-phosphate | cytosol_0 | 5.3.1.6 | Mycoplasmoidaceae_MAG_02__testmultiplegenomes.RAST.CDS.237 | -
rxn01116_c0: D-Ribulose-5-phosphate 3-epimerase | D-Ribulose5-phosphate ⇌ D-Xylulose5-phosphate | cytosol_0 | 5.1.3.1 | Mycoplasmoidaceae_MAG_02__testmultiplegenomes.RAST.CDS.252 | -
rxn00770_c0: ATP D ribose 5 phosphate diphosphotransferase | ATP + ribose-5-phosphate ⇌ AMP + H+ + PRPP | cytosol_0 | 2.7.6.1 | Mycoplasmoidaceae_MAG_02__testmultiplegenomes.RAST.CDS.738 | -
rxn00778_c0: D-Ribose 1,5-phosphomutase | Ribose 1-phosphate ⇌ ribose-5-phosphate | cytosol_0 | 5.4.2.2, 5.4.2.7 | Mycoplasmoidaceae_MAG_02__testmultiplegenomes.RAST.CDS.50 or Mycoplasmoidaceae_MAG_02__testmultiplegenomes.RAST.CDS.51 | -